Alanine, aspartate and glutamate metabolism in Haemophilus influenzae (strain R2866)
Subsystem of Path2Models BMID000000142596, a genome-scale metabolic model of Haemophilus influenzae (strain R2866). It holds 21 reactions and 13 genes.
The model assigns no subsystems; reactions are grouped by the KEGG pathway of their KEGG reaction, so a group may be only a fragment of its pathway. Arrows are two-way because the pipeline did not curate directions.

- H2O + L-glutamine zwitterion + 5-phosphoribosyl diphosphate <-> diphosphate(3-) + 5-phosphonato-D-ribosylaminium(1-) + L-glutamate in the intracellular. 5-phosphoribosylamine:diphosphate phospho-alpha-D-ribosyltransferase (glutamate-amidating) (EC 2.4.2.14), encoded by R2866_1196.
- pyruvate + L-glutamate <-> 2-oxoglutarate + L-alanine zwitterion in the intracellular. L-Alanine:2-oxoglutarate aminotransferase (EC 2.6.1.2), encoded by R2866_0294.
- H2O + NADP(+) + L-glutamate <-> H(+) + NH4(+) + 2-oxoglutarate + NADPH in the intracellular. L-Glutamate:NADP+ oxidoreductase (deaminating) (EC 1.4.1.13, 1.4.1.2, 1.4.1.3, 1.4.1.4), encoded by R2866_0399.
- H2O + NAD(+) + L-glutamate <-> H(+) + NADH(2-) + NH4(+) + 2-oxoglutarate in the intracellular. L-glutamate:NAD+ oxidoreductase (deaminating) (EC 1.4.1.2, 1.4.1.3, 1.4.1.4), encoded by R2866_0399.
- H(+) + NADH(2-) + 2-oxoglutarate + L-glutamine zwitterion <-> NAD(+) + 2 L-glutamate in the intracellular. L-glutamate:NAD+ oxidoreductase (transaminating) (EC 1.4.1.14), encoded by R2866_0399.
- H(+) + L-glutamine zwitterion + ADP + phosphate <-> NH4(+) + ATP + L-glutamate in the intracellular. L-Glutamate:ammonia ligase (ADP-forming) (EC 6.3.1.2), encoded by R2866_1517.
- L-glutamine zwitterion + beta-D-fructofuranose 6-phosphate(2-) <-> 2-ammonio-2-deoxy-D-glucopyranose 6-phosphate(1-) + L-glutamate in the intracellular. L-glutamine:D-fructose-6-phosphate isomerase (deaminating) (EC 2.6.1.16), encoded by R2866_0146 or R2866_0446 or R2866_0899.
- H2O + L-glutamine zwitterion <-> NH4(+) + L-glutamate in the intracellular. L-Glutamine amidohydrolase (EC 1.4.1.13, 1.4.7.1, 3.5.1.2, 3.5.1.38, 4.3.3.6, 6.3.5.4, 6.3.5.5), encoded by R2866_1517.
- H2O + ATP + L-glutamine zwitterion + L-aspartate(1-) <-> H(+) + diphosphate(3-) + AMP + L-asparagine zwitterion + L-glutamate in the intracellular. L-aspartate:L-glutamine amido-ligase (AMP-forming) (EC 6.3.5.4), encoded by R2866_0020.
- H(+) + diphosphate(3-) + AMP + L-asparagine zwitterion <-> NH4(+) + ATP + L-aspartate(1-) in the intracellular. L-aspartate:ammonia ligase (AMP-forming) (EC 6.3.1.1, 6.3.5.4), encoded by R2866_0020.
- H(+) + IMP(2-) + L-aspartate(1-) + GTP <-> 2 H(+) + GDP(2-) + N(6)-(1,2-dicarboxylatoethyl)-AMP(4-) + phosphate in the intracellular. IMP:L-aspartate ligase (GDP-forming) (EC 6.3.4.4), encoded by R2866_1172.
- AMP + fumarate(2-) <-> N(6)-(1,2-dicarboxylatoethyl)-AMP(4-) in the intracellular. N6-(1,2-dicarboxyethyl)AMP AMP-lyase (fumarate-forming) (EC 4.3.2.2), encoded by R2866_1844.
- H(+) + diphosphate(3-) + AMP + (N(omega)-L-arginino)succinate(1-) <-> L-citrulline zwitterion + ATP + L-aspartate(1-) in the intracellular. L-Citrulline:L-aspartate ligase (AMP-forming) (EC 6.3.4.5), encoded by R2866_0730.
- NH4(+) + fumarate(2-) <-> L-aspartate(1-) in the intracellular. L-Aspartate ammonia-lyase (EC 3.5.1.38, 4.3.1.1), encoded by R2866_0044.
- NH4(+) + L-aspartate(1-) <-> L-asparagine zwitterion + H2O in the intracellular. L-Asparagine amidohydrolase (EC 3.5.1.1, 3.5.1.38, 3.5.5.4), encoded by R2866_0020.
- pyruvate + L-aspartate(1-) <-> L-alanine zwitterion + oxaloacetate in the intracellular. L-alanine:oxaloacetate aminotransferase (EC 2.6.1.12), encoded by R2866_0294.
- pyruvate + glycine <-> L-alanine zwitterion + glyoxylate in the intracellular. L-Alanine:glyoxylate aminotransferase (EC 2.6.1.44), encoded by R2866_0294.
- H2O + L-alanine zwitterion + NAD(+) <-> H(+) + NADH(2-) + NH4(+) + pyruvate in the intracellular. L-Alanine:NAD+ oxidoreductase (deaminating) (EC 1.4.1.1), encoded by R2866_0294.
- oxaloacetate + L-glutamate <-> 2-oxoglutarate + L-aspartate(1-) in the intracellular. L-Aspartate:2-oxoglutarate aminotransferase (EC 2.6.1.1), encoded by R2866_0294.
- H(+) + 2-oxoglutarate + L-glutamine zwitterion + NADPH <-> NADP(+) + 2 L-glutamate in the intracellular. L-Glutamate:NADP+ oxidoreductase (transaminating) (EC 1.4.1.13), encoded by R2866_0399.
- L-argininium(1+) + fumarate(2-) <-> (N(omega)-L-arginino)succinate(1-) in the intracellular. 2-(Nomega-L-arginino)succinate arginine-lyase (fumarate-forming) (EC 4.3.2.1), encoded by R2866_1582.